One subsystem of AGORA2 Streptococcus intermedius F0395, a genome-scale metabolic model of Streptococcus intermedius F0395, version 2.01: 6 reactions and 10 genes.

reaction | equation | compartment | EC | gene rule | PMID
S-Alkyl-L-cysteine S-oxide alkyl-sulfenate-lyase | S-Alkyl-L-cysteine S-oxide ⇌ 2-aminoacrylic acid + Alkyl sulfenate | cytosol | - | HMPREF9682_RS04040 | -
thiol-containing-reductant:hydroperoxide oxidoreductase | 2 Aryl thiol + Hydroperoxide ⇌ Water + alcohol + Oxidized thiol-containing reductant (R-S-S-R) | cytosol | - | WP_003070257.1 | -
2-mercaptoethanesulfonate,acetoacetate:NADP+ oxidoreductase | Acetoacetate + Coenzyme M + Nicotinamide adenine dinucleotide phosphate ⇌ Carbon dioxide + Nicotinamide adenine dinucleotide phosphate - reduced + 2-(2-Oxopropylthio)ethanesulfonate | cytosol | - | WP_003070277.1 | -
S-Methyl-3-phospho-1-thio-D-glycerate phosphohydrolase | Water + S-Methyl-3-phospho-1-thio-D-glycerate ⇌ proton + S-Methyl-1-thio-D-glycerate + hydrogenphosphate | cytosol | - | WP_003071622.1 or HMPREF9682_RS09230 | -
Thioredoxin reductase (EC 1.8.1.9) | proton + Nicotinamide adenine dinucleotide phosphate - reduced + Oxidized thioredoxin ⇌ Nicotinamide adenine dinucleotide phosphate + Reduced thioredoxin | cytosol | 1.8.1.9 | HMPREF9682_RS05445 | -
Thiosulfate thiol sulfurtransferase | 2 Reduced glutathione + thiosulfate(2-) ⇌ Oxidized glutathione + Hydrogen sulfide + Sulfite | cytosol | - | WP_003069498.1 or HMPREF9682_RS03570 or WP_003069499.1 or WP_003070293.1 | -

Genes: HMPREF9682_RS04040, WP_003070257.1, WP_003070277.1, WP_003071622.1, HMPREF9682_RS09230, HMPREF9682_RS05445, WP_003069498.1, HMPREF9682_RS03570, WP_003069499.1, WP_003070293.1

Subsystem: Sulfur metabolism